Path2Models BMID000000140552: Tryptophan metabolism
Organism: Ureaplasma parvum serovar 3 (strain ATCC 27815 / 27 / NCTC 11736)
2 reactions and 1 gene.
The model assigns no subsystems; reactions are grouped by the KEGG pathway of their KEGG reaction, so a group may be only a fragment of its pathway. Arrows are two-way because the pipeline did not curate directions.

reaction | equation | compartment | EC | gene rule | PMID
MNXR275_i: 5-Hydroxyindoleacetaldehyde:NAD+ oxidoreductase | 2 H(+) + NADH(2-) + (5-hydroxyindol-3-yl)acetate <=> (5-hydroxyindol-3-yl)acetaldehyde + H2O + NAD(+) | intracellular | 1.2.1.3 | MetaCyc_GHAZ_381_MONOMER | -
MNXR654_i: Indole-3-acetaldehyde:NAD+ oxidoreductase | H2O + indole-3-acetaldehyde + NAD(+) <=> 2 H(+) + NADH(2-) + indole-3-acetate | intracellular | 1.2.1.3 | MetaCyc_GHAZ_381_MONOMER | -